Phosphatidylcholine Biosynthesis PC(22:5(4Z,7Z,10Z,13Z,16Z)/18:4(6Z,9Z,12Z,15Z)) (SMP0131245, PW132913)

Organism: Mus musculus
Category: Metabolite Pathway / Metabolic
Propagated by homology from PW015793

Summary:
Phosphatidylcholines (PC) are a class of phospholipids that incorporate a phosphocholine headgroup into a diacylglycerol backbone. They are the most abundant phospholipid in eukaryotic cell membranes and has both structural and signalling roles. In eukaryotes, there exist two phosphatidylcholine biosynthesis pathways: the Kennedy pathway and the methylation pathway. The Kennedy pathway begins with the direct phosphorylation of free choline into phosphocholine followed by conversion into CDP-choline and subsequently phosphatidylcholine. It is the major synthesis route in animals. The methylation pathway involves the 3 successive methylations of phosphatidylethanolamine to form phosphatidylcholine. The first reaction of the Kennedy pathway involves the cytosol-localized enzyme choline/ethanolamine kinase catalyzing the conversion of choline into phosphocholine. Second, choline-phosphate cytidylyltransferase, localized to the endoplasmic reticulum membrane, catalyzes the conversion of phosphocholine to CDP-choline. Last, choline/ethanolaminephosphotransferase catalyzes phosphatidylcholine biosynthesis from CDP-choline. It requires either magnesium or manganese ions as cofactors. A parallel Kennedy pathway forms phosphatidylethanolamine from ethanolamine - the only difference being a different enzyme, ethanolamine-phosphate cytidylyltransferase, catalyzing the second step. Phosphatidylethanolamine is also synthesized from phosphatidylserine in the mitochondrial membrane by phosphatidylserine decarboxylase. Phosphatidylethanolamine funnels into the methylation pathway in which phosphatidylethanolamine N-methyltransferase (PEMT) then catalyzes three sequential N-methylation steps to convert phosphatidylethanolamine to phosphatidylcholine. PEMT uses S-adenosyl-L-methionine as a methyl donor.

Proteins:
Ethanolamine-phosphate cytidylyltransferase (Pcyt2, Q922E4); Phosphatidylethanolamine N-methyltransferase (Pemt, Q61907); Phosphatidylethanolamine N-methyltransferase (Pemt, Q8R0I1); Choline-phosphate cytidylyltransferase; Choline/ethanolamine kinase; Choline/EthanolaminePhosphoTransferase

Genes in the diagram:
Chka, Cept1

Metabolites:
Adenosine diphosphate; Adenosine triphosphate; Carbon dioxide; CDP-Choline; CDP-ethanolamine; Choline; Cytidine monophosphate; Cytidine triphosphate; DG(22:5(4Z,7Z,10Z,13Z,16Z)/18:4(6Z,9Z,12Z,15Z)/0:0); Ethanolamine; Hydrogen Ion; O-Phosphoethanolamine; PC(22:5(4Z,7Z,10Z,13Z,16Z)/18:4(6Z,9Z,12Z,15Z)); PE(22:5(4Z,7Z,10Z,13Z,16Z)/18:4(6Z,9Z,12Z,15Z)); PE-NMe(22:5(4Z,7Z,10Z,13Z,16Z)/18:4(6Z,9Z,12Z,15Z)); PE-NMe2(22:5(4Z,7Z,10Z,13Z,16Z)/18:4(6Z,9Z,12Z,15Z)); Phosphorylcholine; PS(22:5(4Z,7Z,10Z,13Z,16Z)/18:4(6Z,9Z,12Z,15Z)); Pyrophosphate; S-Adenosylhomocysteine; S-Adenosylmethionine

Reactions among these elements:
1. Ethanolamine + Adenosine triphosphate => O-Phosphoethanolamine + Adenosine diphosphate + Hydrogen Ion; catalysed by Choline/ethanolamine kinase (Chka)
2. Cytidine triphosphate + O-Phosphoethanolamine => Pyrophosphate + CDP-ethanolamine; catalysed by Ethanolamine-phosphate cytidylyltransferase (Pcyt2)
3. CDP-ethanolamine + DG(22:5(4Z,7Z,10Z,13Z,16Z)/18:4(6Z,9Z,12Z,15Z)/0:0) => Cytidine monophosphate + PE(22:5(4Z,7Z,10Z,13Z,16Z)/18:4(6Z,9Z,12Z,15Z)); catalysed by Choline/ethanolaminephosphotransferase
4. S-Adenosylmethionine + PE(22:5(4Z,7Z,10Z,13Z,16Z)/18:4(6Z,9Z,12Z,15Z)) => S-Adenosylhomocysteine + PE-NMe(22:5(4Z,7Z,10Z,13Z,16Z)/18:4(6Z,9Z,12Z,15Z)); catalysed by Phosphatidylethanolamine N-methyltransferase
5. PE-NMe(22:5(4Z,7Z,10Z,13Z,16Z)/18:4(6Z,9Z,12Z,15Z)) + S-Adenosylmethionine => PE-NMe2(22:5(4Z,7Z,10Z,13Z,16Z)/18:4(6Z,9Z,12Z,15Z)) + S-Adenosylhomocysteine; catalysed by Phosphatidylethanolamine N-methyltransferase
6. S-Adenosylmethionine + PE-NMe2(22:5(4Z,7Z,10Z,13Z,16Z)/18:4(6Z,9Z,12Z,15Z)) => S-Adenosylhomocysteine + PC(22:5(4Z,7Z,10Z,13Z,16Z)/18:4(6Z,9Z,12Z,15Z)); catalysed by Phosphatidylethanolamine N-methyltransferase
7. Choline + Adenosine triphosphate => Phosphorylcholine + Adenosine diphosphate; catalysed by Choline/ethanolamine kinase (Chka)
8. Phosphorylcholine + Cytidine triphosphate + Hydrogen Ion => CDP-Choline + Pyrophosphate; catalysed by Choline-phosphate cytidylyltransferase (Pcyt1a)
9. CDP-Choline + DG(22:5(4Z,7Z,10Z,13Z,16Z)/18:4(6Z,9Z,12Z,15Z)/0:0) => Cytidine monophosphate + Hydrogen Ion + PC(22:5(4Z,7Z,10Z,13Z,16Z)/18:4(6Z,9Z,12Z,15Z)); catalysed by Choline/ethanolaminephosphotransferase
10. PS(22:5(4Z,7Z,10Z,13Z,16Z)/18:4(6Z,9Z,12Z,15Z)) => PE(22:5(4Z,7Z,10Z,13Z,16Z)/18:4(6Z,9Z,12Z,15Z)) + Carbon dioxide; catalysed by Phosphatidylserine decarboxylase

References:
PMID 8307580, PMID 7918629, PMID 9148929, PMID 15489334, PMID 21183079, PMID 9714798, PMID 10706593, PMID 19468303